Biosynthesis of cofactors - Desulfosudis oleivorans
KEGG pathway dol01240
Organism: Desulfosudis oleivorans (Prokaryotes > Bacteria > Thermodesulfobacteriota > Desulfosudis)
Genes are placed on KEGG's reference pathway by orthology. The organism may not use every step.
Class: Pathway map

NAD biosynthesis, aspartate => quinolinate => NAD (module M00115, complete in this genome)
1) L-Aspartate => Iminoaspartate. L-Aspartate + Oxygen <=> Iminoaspartate + Hydrogen peroxide (R00481, EC 1.4.3.16). Catalysed by L-aspartate oxidase: Dole_1490.
2) Iminoaspartate => Quinolinate. Quinolinate + 2 H2O + Orthophosphate <=> Iminoaspartate + Glycerone phosphate (R04292, EC 2.5.1.72). Catalysed by quinolinate synthase: Dole_0379.
3) Quinolinate => Nicotinate D-ribonucleotide. Nicotinate D-ribonucleotide + Diphosphate + CO2 <=> Quinolinate + 5-Phospho-alpha-D-ribose 1-diphosphate (R03348, EC 2.4.2.19). Catalysed by nicotinate-nucleotide pyrophosphorylase (carboxylating): Dole_1728.
4) Nicotinate D-ribonucleotide => Deamino-NAD+. ATP + Nicotinate D-ribonucleotide <=> Diphosphate + Deamino-NAD+ (R03005, EC 2.7.7.18). Catalysed by nicotinate-nucleotide adenylyltransferase: Dole_0091.
5) Deamino-NAD+ => NAD+. ATP + Deamino-NAD+ + Ammonia <=> AMP + Diphosphate + NAD+ (R00189, EC 6.3.1.5). Catalysed by NAD+ synthase: Dole_0568. Alternatively: ATP + Deamino-NAD+ + L-Glutamine + H2O <=> AMP + Diphosphate + NAD+ + L-Glutamate (R00257, EC 6.3.5.1). Catalysed by NAD+ synthase (glutamine-hydrolysing): Dole_1112.

Menaquinone biosynthesis, futalosine pathway (module M00930, complete in this genome)
1) Chorismate => 3-[(1-Carboxyvinyl)oxy]benzoate. Chorismate <=> 3-[(1-Carboxyvinyl)oxy]benzoate + H2O (R10666, EC 4.2.1.151). Catalysed by chorismate dehydratase: Dole_1276.
2) 3-[(1-Carboxyvinyl)oxy]benzoate => 6-Amino-6-deoxyfutalosine. S-Adenosyl-L-methionine + 3-[(1-Carboxyvinyl)oxy]benzoate + H2O <=> 6-Amino-6-deoxyfutalosine + L-Methionine + HCO3- (R10667, EC 2.5.1.120). Catalysed by aminodeoxyfutalosine synthase: Dole_1271.
3) 6-Amino-6-deoxyfutalosine => Futalosine. 6-Amino-6-deoxyfutalosine + H2O <=> Futalosine + Ammonia (R10695, EC 3.5.4.40). Catalysed by aminodeoxyfutalosine deaminase: Dole_1275.
4) Futalosine => Dehypoxanthine futalosine. Futalosine + H2O <=> Dehypoxanthine futalosine + Hypoxanthine (R08587, EC 3.2.2.26). Catalysed by futalosine hydrolase: Dole_1278.
5) Dehypoxanthine futalosine => Cyclic dehypoxanthine futalosine. Dehypoxanthine futalosine + S-Adenosyl-L-methionine <=> Cyclic dehypoxanthine futalosine + 5'-Deoxyadenosine + L-Methionine (R08588, EC 1.21.98.1). Catalysed by cyclic dehypoxanthinyl futalosine synthase: Dole_1272.
6) Cyclic dehypoxanthine futalosine => 1,4-Dihydroxy-6-naphthoate. Cyclic dehypoxanthine futalosine <=> 1,4-Dihydroxy-6-naphthoate + Glycerone (R08589, EC 4.1.99.29). Catalysed by 5,8-dihydroxy-2-naphthoate synthase: Dole_1277.

Pyrimidine ribonucleotide biosynthesis, UMP => UDP/UTP,CDP/CTP (module M00052, complete in this genome)
1) UMP <=> UDP. ATP + UMP <=> ADP + UDP (R00158, EC 2.7.4.22). Catalysed by uridylate kinase: Dole_0476.
2) UDP <=> UTP. ATP + UDP <=> ADP + UTP (R00156, EC 2.7.4.6). Catalysed by nucleoside-diphosphate kinase: Dole_2625.
3) UTP => CTP. ATP + UTP + Ammonia <=> ADP + Orthophosphate + CTP (R00571, EC 6.3.4.2). Catalysed by CTP synthase: Dole_0341. Alternatively: ATP + UTP + L-Glutamine + H2O <=> ADP + Orthophosphate + CTP + L-Glutamate (R00573, EC 6.3.4.2). Catalysed by CTP synthase: Dole_0341.
4) CTP <=> CDP. ATP + CDP <=> ADP + CTP (R00570, EC 2.7.4.6). Catalysed by nucleoside-diphosphate kinase: Dole_2625.

Coenzyme A biosynthesis, pantothenate => CoA (module M00120, complete in this genome)
1) Pantothenate => D-4'-Phosphopantothenate. ATP + Pantothenate <=> ADP + D-4'-Phosphopantothenate (R03018, EC 2.7.1.33). Catalysed by type III pantothenate kinase: Dole_3046.
2) D-4'-Phosphopantothenate => (R)-4'-Phosphopantothenoyl-L-cysteine. CTP + D-4'-Phosphopantothenate + L-Cysteine <=> CMP + Diphosphate + (R)-4'-Phosphopantothenoyl-L-cysteine (R04231, EC 6.3.2.5). Catalysed by phosphopantothenoylcysteine decarboxylase / phosphopantothenate---cysteine ligase: Dole_1592.
3) (R)-4'-Phosphopantothenoyl-L-cysteine => Pantetheine 4'-phosphate. (R)-4'-Phosphopantothenoyl-L-cysteine <=> Pantetheine 4'-phosphate + CO2 (R03269, EC 4.1.1.36). Catalysed by phosphopantothenoylcysteine decarboxylase / phosphopantothenate---cysteine ligase: Dole_1592.
4) Pantetheine 4'-phosphate => Dephospho-CoA. ATP + Pantetheine 4'-phosphate <=> Diphosphate + Dephospho-CoA (R03035, EC 2.7.7.3). Catalysed by pantetheine-phosphate adenylyltransferase: Dole_2741.
5) Dephospho-CoA => CoA. ATP + Dephospho-CoA <=> ADP + CoA (R00130, EC 2.7.1.24). Catalysed by dephospho-CoA kinase: Dole_2184.

Biotin biosynthesis, pimeloyl-ACP/CoA => biotin (module M00123, complete in this genome)
1) Pimeloyl-[acyl-carrier protein] => 8-Amino-7-oxononanoate. Pimeloyl-[acyl-carrier protein] + L-Alanine <=> 8-Amino-7-oxononanoate + Acyl-carrier protein + CO2 (R10124, EC 2.3.1.47). Catalysed by 8-amino-7-oxononanoate synthase: Dole_0680.
2) New starting compound: Pimeloyl-CoA => 8-Amino-7-oxononanoate. Pimeloyl-CoA + L-Alanine <=> 8-Amino-7-oxononanoate + CoA + CO2 (R03210, EC 2.3.1.47). Catalysed by 8-amino-7-oxononanoate synthase: Dole_0680.
3) 8-Amino-7-oxononanoate => 7,8-Diaminononanoate. S-Adenosyl-L-methionine + 8-Amino-7-oxononanoate <=> S-Adenosyl-4-methylthio-2-oxobutanoate + 7,8-Diaminononanoate (R03231, EC 2.6.1.62). Catalysed by adenosylmethionine---8-amino-7-oxononanoate aminotransferase: Dole_0679.
4) 7,8-Diaminononanoate => Dethiobiotin. ATP + 7,8-Diaminononanoate + CO2 <=> ADP + Orthophosphate + Dethiobiotin (R03182, EC 6.3.3.3). Catalysed by dethiobiotin synthetase: Dole_0681.
5) Dethiobiotin => Biotin. Dethiobiotin + Sulfur donor + 2 S-Adenosyl-L-methionine + 2 e- + 2 H+ <=> Biotin + 2 L-Methionine + 2 5'-Deoxyadenosine (R01078, EC 2.8.1.6). Catalysed by biotin synthase: Dole_0682, Dole_3188.

Adenine ribonucleotide biosynthesis, IMP => ADP,ATP (module M00049, complete in this genome)
1) IMP => N6-(1,2-Dicarboxyethyl)-AMP. GTP + IMP + L-Aspartate <=> GDP + Orthophosphate + N6-(1,2-Dicarboxyethyl)-AMP (R01135, EC 6.3.4.4). Catalysed by adenylosuccinate synthase: Dole_2029.
2) N6-(1,2-Dicarboxyethyl)-AMP => AMP. N6-(1,2-Dicarboxyethyl)-AMP <=> Fumarate + AMP (R01083, EC 4.3.2.2). Catalysed by adenylosuccinate lyase: Dole_1854.
3) AMP => ADP. ATP + AMP <=> 2 ADP (R00127, EC 2.7.4.3). Catalysed by adenylate kinase: Dole_0469, Dole_1146.
4) ADP => ATP. ATP + NDP <=> ADP + Nucleoside triphosphate (R00331, EC 2.7.4.6). Catalysed by nucleoside-diphosphate kinase: Dole_2625.

C1-unit interconversion, prokaryotes (module M00140, complete in this genome)
1) Tetrahydrofolate => 5,10-Methylenetetrahydrofolate. 5,10-Methylenetetrahydrofolate + Glycine + H2O <=> Tetrahydrofolate + L-Serine (R00945, EC 2.1.2.1). Catalysed by glycine hydroxymethyltransferase: Dole_2082.
2) 5,10-Methylenetetrahydrofolate <=> 5,10-Methenyltetrahydrofolate. 5,10-Methylenetetrahydrofolate + NADP+ <=> 5,10-Methenyltetrahydrofolate + NADPH (R01220, EC 1.5.1.5). Catalysed by methylenetetrahydrofolate dehydrogenase (NADP+) / methenyltetrahydrofolate cyclohydrolase: Dole_2033.
3) 5,10-Methenyltetrahydrofolate <=> 10-Formyltetrahydrofolate. 5,10-Methenyltetrahydrofolate + H2O <=> 10-Formyltetrahydrofolate + H+ (R01655, EC 3.5.4.9). Catalysed by methylenetetrahydrofolate dehydrogenase (NADP+) / methenyltetrahydrofolate cyclohydrolase: Dole_2033.
4) 10-Formyltetrahydrofolate => Tetrahydrofolate. Tetrahydrofolate + Formate + ATP <=> ADP + Orthophosphate + 10-Formyltetrahydrofolate (R00943, EC 6.3.4.3). Catalysed by formate--tetrahydrofolate ligase: Dole_3059.

Heme biosynthesis, archaea, siroheme => heme (module M00847, complete in this genome)
1) Siroheme => 12,18-Didecarboxysiroheme. Siroheme <=> 12,18-Didecarboxysiroheme + 2 CO2 (R12000, EC 4.1.1.111). Catalysed by siroheme decarboxylase: Dole_0464, Dole_2996.
2) 12,18-Didecarboxysiroheme <=> Fe-coproporphyrin III (R12001). Catalysed by Fe-coproporphyrin III synthase: Dole_1225, Dole_2761.
3) Fe-coproporphyrin III => Heme. Fe-coproporphyrin III + 2 S-Adenosyl-L-methionine <=> Heme + 2 CO2 + 2 5'-Deoxyadenosine + 2 L-Methionine (R12002, EC 1.3.98.6). Catalysed by AdoMet-dependent heme synthase: Dole_1223.

Cobalamin biosynthesis, cobyrinate a,c-diamide => cobalamin (module M00122, partly present)
1) Cob(II)yrinate a,c diamide => Adenosyl cobyrinate a,c diamide. 2 ATP + 2 Cob(II)yrinate a,c diamide + [Reduced NADPH---hemoprotein reductase] <=> 2 Triphosphate + 2 Adenosyl cobyrinate a,c diamide + [Oxidized NADPH---hemoprotein reductase] (R12184, EC 2.5.1.17). Catalysed by cob(I)alamin adenosyltransferase: Dole_1228.
2) Adenosyl cobyrinate a,c diamide => Adenosyl cobyrinate hexaamide. Adenosyl cobyrinate a,c diamide + 4 L-Glutamine + 4 ATP + 4 H2O <=> Adenosyl cobyrinate hexaamide + 4 L-Glutamate + 4 Orthophosphate + 4 ADP (R05225, EC 6.3.5.10). Catalysed by adenosylcobyric acid synthase: Dole_1734.
3) Adenosyl cobyrinate hexaamide => Adenosyl cobinamide. ATP + Adenosyl cobyrinate hexaamide + (R)-1-Aminopropan-2-ol <=> ADP + Orthophosphate + Adenosyl cobinamide (R07302, EC 6.3.1.10). Catalysed by adenosylcobinamide-phosphate synthase: Dole_1233.
4) Adenosyl cobinamide => Adenosyl cobinamide phosphate. Adenosyl cobinamide + ATP <=> Adenosyl cobinamide phosphate + ADP (R05221, EC 2.7.1.156). Catalysed by adenosylcobinamide kinase / adenosylcobinamide-phosphate guanylyltransferase: Dole_1229. Alternatively: Adenosyl cobinamide + GTP <=> Adenosyl cobinamide phosphate + GDP (R06558, EC 2.7.1.156). Catalysed by adenosylcobinamide kinase / adenosylcobinamide-phosphate guanylyltransferase: Dole_1229.
Alternative to steps 3-4: Adenosyl cobyrinate hexaamide => Adenosyl cobinamide phosphate. Adenosyl cobyrinate hexaamide + D-1-Aminopropan-2-ol O-phosphate + ATP <=> Adenosyl cobinamide phosphate + ADP + Orthophosphate (R06529, EC 6.3.1.10). Catalysed by adenosylcobinamide-phosphate synthase: Dole_1233.
5) Adenosyl cobinamide phosphate => Adenosine-GDP-cobinamide. Adenosyl cobinamide phosphate + GTP <=> Adenosine-GDP-cobinamide + Diphosphate (R05222, EC 2.7.7.62). Catalysed by adenosylcobinamide kinase / adenosylcobinamide-phosphate guanylyltransferase: Dole_1229.
6) New starting compound: Dimethylbenzimidazole => N1-(5-Phospho-alpha-D-ribosyl)-5,6-dimethylbenzimidazole. Nicotinate D-ribonucleotide + Dimethylbenzimidazole <=> Nicotinate + N1-(5-Phospho-alpha-D-ribosyl)-5,6-dimethylbenzimidazole + H+ (R04148, EC 2.4.2.21). Catalysed by nicotinate-nucleotide--dimethylbenzimidazole phosphoribosyltransferase: Dole_2065.
7) N1-(5-Phospho-alpha-D-ribosyl)-5,6-dimethylbenzimidazole => alpha-Ribazole. Reaction R04594. No gene is listed for this step.
8) Adenosine-GDP-cobinamide + alpha-Ribazole => Cobamide coenzyme. Cobamide coenzyme + GMP <=> Adenosine-GDP-cobinamide + alpha-Ribazole (R05223, EC 2.7.8.26). Catalysed by adenosylcobinamide-GDP ribazoletransferase: Dole_1230.

Riboflavin biosynthesis, plants and bacteria, GTP => riboflavin/FMN/FAD (module M00125, partly present)
1) GTP => 2,5-Diamino-6-(5-phospho-D-ribosylamino)pyrimidin-4(3H)-one. GTP + 4 H2O <=> Formate + 2,5-Diamino-6-(5-phospho-D-ribosylamino)pyrimidin-4(3H)-one + 2 Orthophosphate (R00425, EC 3.5.4.25). Catalysed by 3,4-dihydroxy 2-butanone 4-phosphate synthase / GTP cyclohydrolase II: Dole_2077.
2) 2,5-Diamino-6-(5-phospho-D-ribosylamino)pyrimidin-4(3H)-one => 5-Amino-6-(5'-phosphoribosylamino)uracil. 2,5-Diamino-6-(5-phospho-D-ribosylamino)pyrimidin-4(3H)-one + H2O <=> 5-Amino-6-(5'-phosphoribosylamino)uracil + Ammonia (R03459, EC 3.5.4.26). Catalysed by diaminohydroxyphosphoribosylaminopyrimidine deaminase / 5-amino-6-(5-phosphoribosylamino)uracil reductase: Dole_2079.
3) 5-Amino-6-(5'-phosphoribosylamino)uracil => 5-Amino-6-(5'-phospho-D-ribitylamino)uracil. 5-Amino-6-(5'-phospho-D-ribitylamino)uracil + NADP+ <=> 5-Amino-6-(5'-phosphoribosylamino)uracil + NADPH + H+ (R03458, EC 1.1.1.193). Catalysed by diaminohydroxyphosphoribosylaminopyrimidine deaminase / 5-amino-6-(5-phosphoribosylamino)uracil reductase: Dole_2079.
4) 5-Amino-6-(5'-phospho-D-ribitylamino)uracil => 5-Amino-6-(1-D-ribitylamino)uracil. Reaction R07280. No gene is listed for this step.
5) New starting compound: D-Ribulose 5-phosphate => L-3,4-Dihydroxybutan-2-one 4-phosphate. D-Ribulose 5-phosphate <=> L-3,4-Dihydroxybutan-2-one 4-phosphate + Formate (R07281, EC 4.1.99.12). Catalysed by 3,4-dihydroxy 2-butanone 4-phosphate synthase / GTP cyclohydrolase II: Dole_2077.
6) 5-Amino-6-(1-D-ribitylamino)uracil + L-3,4-Dihydroxybutan-2-one 4-phosphate => 6,7-Dimethyl-8-(D-ribityl)lumazine. 5-Amino-6-(1-D-ribitylamino)uracil + L-3,4-Dihydroxybutan-2-one 4-phosphate <=> 6,7-Dimethyl-8-(D-ribityl)lumazine + 2 H2O + Orthophosphate (R04457, EC 2.5.1.78). Catalysed by 6,7-dimethyl-8-ribityllumazine synthase: Dole_2076.
7) 6,7-Dimethyl-8-(D-ribityl)lumazine => Riboflavin. 2 6,7-Dimethyl-8-(D-ribityl)lumazine <=> Riboflavin + 5-Amino-6-(1-D-ribitylamino)uracil (R00066, EC 2.5.1.9). Catalysed by riboflavin synthase: Dole_2078.
8) Riboflavin => FMN. ATP + Riboflavin <=> ADP + FMN (R00549, EC 2.7.1.26). Catalysed by riboflavin kinase / FMN adenylyltransferase: Dole_2234.
9) FMN => FAD. ATP + FMN <=> Diphosphate + FAD (R00161, EC 2.7.7.2). Catalysed by riboflavin kinase / FMN adenylyltransferase: Dole_2234.

Heme biosynthesis, plants and bacteria, glutamate => heme (module M00121, partly present)
1) L-Glutamate => L-Glutamyl-tRNA(Glu). tRNA(Glu) + L-Glutamate + ATP <=> L-Glutamyl-tRNA(Glu) + Diphosphate + AMP (R05578, EC 6.1.1.17). Catalysed by glutamyl-tRNA synthetase: Dole_2533.
2) L-Glutamyl-tRNA(Glu) => (S)-4-Amino-5-oxopentanoate. L-Glutamyl-tRNA(Glu) + NADPH + H+ <=> (S)-4-Amino-5-oxopentanoate + tRNA(Glu) + NADP+ (R04109, EC 1.2.1.70). Catalysed by glutamyl-tRNA reductase: Dole_3238.
3) (S)-4-Amino-5-oxopentanoate => 5-Aminolevulinate. 5-Aminolevulinate <=> (S)-4-Amino-5-oxopentanoate (R02272, EC 5.4.3.8). Catalysed by glutamate-1-semialdehyde 2,1-aminomutase: Dole_1132, Dole_1545.
4) 5-Aminolevulinate => Porphobilinogen. 2 5-Aminolevulinate <=> Porphobilinogen + 2 H2O (R00036, EC 4.2.1.24). Catalysed by porphobilinogen synthase: Dole_1224.
5) Porphobilinogen => Hydroxymethylbilane. 4 Porphobilinogen + H2O <=> Hydroxymethylbilane + 4 Ammonia (R00084, EC 2.5.1.61). Catalysed by hydroxymethylbilane synthase: Dole_0963.
6) Hydroxymethylbilane => Uroporphyrinogen III. Hydroxymethylbilane <=> Uroporphyrinogen III + H2O (R03165, EC 4.2.1.75). Catalysed by uroporphyrinogen III methyltransferase / synthase: Dole_3062.
7) Uroporphyrinogen III => Coproporphyrinogen III. Uroporphyrinogen III <=> Coproporphyrinogen III + 4 CO2 (R03197, EC 4.1.1.37). Catalysed by uroporphyrinogen decarboxylase: Dole_2957.
8) Coproporphyrinogen III => Protoporphyrinogen IX. Reaction R03220 or R06895. No gene is listed for this step.
9) Protoporphyrinogen IX => Protoporphyrin. Reaction R03222 or R09489 or R12605. No gene is listed for this step.
10) Protoporphyrin => Heme. Reaction R00310. No gene is listed for this step.

Siroheme biosynthesis, glutamyl-tRNA => siroheme (module M00846, partly present)
1) L-Glutamyl-tRNA(Glu) => (S)-4-Amino-5-oxopentanoate. Reaction R04109 (Dole_3238), as in step 2 of module M00121.
2) (S)-4-Amino-5-oxopentanoate => 5-Aminolevulinate. Reaction R02272 (Dole_1132, Dole_1545), as in step 3 of module M00121.
3) 5-Aminolevulinate => Porphobilinogen. Reaction R00036 (Dole_1224), as in step 4 of module M00121.
4) Porphobilinogen => Hydroxymethylbilane. Reaction R00084 (Dole_0963), as in step 5 of module M00121.
5) Hydroxymethylbilane => Uroporphyrinogen III. Reaction R03165 (Dole_3062), as in step 6 of module M00121.
6) Uroporphyrinogen III => Precorrin 2. 2 S-Adenosyl-L-methionine + Uroporphyrinogen III <=> 2 S-Adenosyl-L-homocysteine + Precorrin 2 (R03194, EC 2.1.1.107). Catalysed by uroporphyrinogen III methyltransferase / synthase: Dole_3062.
7) Precorrin 2 => Sirohydrochlorin. Precorrin 2 + NAD+ <=> Sirohydrochlorin + NADH + H+ (R03947, EC 1.3.1.76). Catalysed by precorrin-2 dehydrogenase: Dole_3236.
8) Sirohydrochlorin => Siroheme. Reaction R02864. No gene is listed for this step.

De novo pyrimidine biosynthesis, glutamine (+ PRPP) => UMP (module M00051, partly present)
1) L-Glutamine => Carbamoyl phosphate. 2 ATP + L-Glutamine + HCO3- + H2O <=> 2 ADP + Orthophosphate + L-Glutamate + Carbamoyl phosphate (R00575, EC 6.3.5.5). Catalysed by carbamoyl-phosphate synthase large subunit: Dole_0121, Dole_1446; carbamoyl-phosphate synthase small subunit: Dole_0120.
2) Carbamoyl phosphate => N-Carbamoyl-L-aspartate. Carbamoyl phosphate + L-Aspartate <=> Orthophosphate + N-Carbamoyl-L-aspartate (R01397, EC 2.1.3.2). Catalysed by aspartate carbamoyltransferase catalytic subunit: Dole_0514.
3) N-Carbamoyl-L-aspartate => (S)-Dihydroorotate. (S)-Dihydroorotate + H2O <=> N-Carbamoyl-L-aspartate (R01993, EC 3.5.2.3). Catalysed by dihydroorotase: Dole_0515.
4) (S)-Dihydroorotate => Orotate. (S)-Dihydroorotate + NAD+ <=> Orotate + H+ + NADH (R01869, EC 1.3.1.14). Catalysed by dihydroorotate dehydrogenase electron transfer subunit: Dole_0627; dihydroorotate dehydrogenase (NAD+) catalytic subunit: Dole_1495.
5) Orotate + 5-Phospho-alpha-D-ribose 1-diphosphate => Orotidine 5'-phosphate. Orotidine 5'-phosphate + Diphosphate <=> Orotate + 5-Phospho-alpha-D-ribose 1-diphosphate (R01870, EC 2.4.2.10). Catalysed by orotate phosphoribosyltransferase: Dole_3177.
6) Orotidine 5'-phosphate => UMP. Orotidine 5'-phosphate <=> UMP + CO2 (R00965, EC 4.1.1.23). Catalysed by orotidine-5'-phosphate decarboxylase: Dole_2568.

Pyridoxal phosphate biosynthesis, erythrose-4P => pyridoxal-P (module M00124, partly present)
1) D-Erythrose 4-phosphate <=> 4-Phospho-D-erythronate. D-Erythrose 4-phosphate + NAD+ + H2O <=> 4-Phospho-D-erythronate + NADH + H+ (R01825, EC 1.2.1.72). Catalysed by D-erythrose 4-phosphate dehydrogenase: Dole_2195.
2) 4-Phospho-D-erythronate <=> 2-Oxo-3-hydroxy-4-phosphobutanoate. Reaction R04210. No gene is listed for this step.
3) 2-Oxo-3-hydroxy-4-phosphobutanoate <=> O-Phospho-4-hydroxy-L-threonine. O-Phospho-4-hydroxy-L-threonine + 2-Oxoglutarate <=> 2-Oxo-3-hydroxy-4-phosphobutanoate + L-Glutamate (R05085, EC 2.6.1.52). Catalysed by phosphoserine aminotransferase: Dole_3221.
4) O-Phospho-4-hydroxy-L-threonine => 2-Amino-3-oxo-4-phosphonooxybutyrate. O-Phospho-4-hydroxy-L-threonine + NAD+ <=> 2-Amino-3-oxo-4-phosphonooxybutyrate + NADH + H+ (R05681, EC 1.1.1.262). Catalysed by 4-hydroxythreonine-4-phosphate dehydrogenase: Dole_0633.
5) 2-Amino-3-oxo-4-phosphonooxybutyrate => 3-Amino-2-oxopropyl phosphate. 2-Amino-3-oxo-4-phosphonooxybutyrate <=> 3-Amino-2-oxopropyl phosphate + CO2 (R07406, EC 1.1.1.262). Catalysed by 4-hydroxythreonine-4-phosphate dehydrogenase: Dole_0633.
6) 3-Amino-2-oxopropyl phosphate => Pyridoxine phosphate. 3-Amino-2-oxopropyl phosphate + 1-Deoxy-D-xylulose 5-phosphate <=> Pyridoxine phosphate + Orthophosphate + 2 H2O (R05838, EC 2.6.99.2). Catalysed by pyridoxine 5-phosphate synthase: Dole_0776.
7) Pyridoxine phosphate => Pyridoxal phosphate. Reaction R00278. No gene is listed for this step.

Pantothenate biosynthesis, valine/L-aspartate => pantothenate (module M00119, partly present)
1) L-Valine <=> 3-Methyl-2-oxobutanoic acid. L-Valine + 2-Oxoglutarate <=> 3-Methyl-2-oxobutanoic acid + L-Glutamate (R01214, EC 2.6.1.42). Catalysed by branched-chain amino acid aminotransferase: Dole_2663.
2) 3-Methyl-2-oxobutanoic acid => 2-Dehydropantoate. 5,10-Methylenetetrahydrofolate + 3-Methyl-2-oxobutanoic acid + H2O <=> Tetrahydrofolate + 2-Dehydropantoate (R01226, EC 2.1.2.11). Catalysed by 3-methyl-2-oxobutanoate hydroxymethyltransferase: Dole_1084.
3) 2-Dehydropantoate => (R)-Pantoate. (R)-Pantoate + NADP+ <=> 2-Dehydropantoate + NADPH + H+ (R02472, EC 1.1.1.169). Catalysed by 2-dehydropantoate 2-reductase: Dole_1979.
4) New starting compound: L-Aspartate => beta-Alanine. Reaction R00489. No gene is listed for this step.
5) (R)-Pantoate + beta-Alanine => Pantothenate. ATP + (R)-Pantoate + beta-Alanine <=> AMP + Diphosphate + Pantothenate (R02473, EC 6.3.2.1). Catalysed by pantoate--beta-alanine ligase: Dole_0042.

Molybdenum cofactor biosynthesis, GTP => molybdenum cofactor (module M00880, partly present)
1) GTP => (8S)-3',8-Cyclo-7,8-dihydroguanosine 5'-triphosphate. GTP + S-Adenosyl-L-methionine + Reduced acceptor <=> (8S)-3',8-Cyclo-7,8-dihydroguanosine 5'-triphosphate + 5'-Deoxyadenosine + L-Methionine + Acceptor (R09394, EC 4.1.99.22). Catalysed by GTP 3',8-cyclase: Dole_2859.
2) (8S)-3',8-Cyclo-7,8-dihydroguanosine 5'-triphosphate => Precursor Z. (8S)-3',8-Cyclo-7,8-dihydroguanosine 5'-triphosphate + H2O <=> Precursor Z + Diphosphate (R11372, EC 4.6.1.17). Catalysed by cyclic pyranopterin monophosphate synthase: Dole_3173.
3) Precursor Z => Molybdopterin. Reaction R09395. No gene is listed for this step.
4) Molybdopterin => Adenylated molybdopterin. ATP + Molybdopterin <=> Diphosphate + Adenylated molybdopterin (R09726, EC 2.7.7.75). Catalysed by molybdopterin adenylyltransferase: Dole_3196.
5) Adenylated molybdopterin => Molybdoenzyme molybdenum cofactor. Adenylated molybdopterin + Molybdate <=> Molybdoenzyme molybdenum cofactor + AMP + H2O (R09735, EC 2.10.1.1). Catalysed by molybdopterin molybdotransferase: Dole_0063, Dole_0202, Dole_0683, Dole_0684.

Thiamine biosynthesis, archaea, AIR (+ NAD+) => TMP/TPP (module M00896, partly present)
1) Glycine + NAD+ => ADP-5-ethyl-4-methylthiazole-2-carboxylate. NAD+ + Glycine + Hydrogen sulfide <=> Nicotinamide + ADP-5-ethyl-4-methylthiazole-2-carboxylate + 3 H2O (R12026, EC 2.4.2.59). Catalysed by sulfide-dependent adenosine diphosphate thiazole synthase: Dole_2426.
2) ADP-5-ethyl-4-methylthiazole-2-carboxylate => 2-(2-Carboxy-4-methylthiazol-5-yl)ethyl phosphate. Reaction R10711. No gene is listed for this step.
3) New starting compound: Aminoimidazole ribotide => 4-Amino-2-methyl-5-(phosphooxymethyl)pyrimidine. Aminoimidazole ribotide + S-Adenosyl-L-methionine <=> 4-Amino-2-methyl-5-(phosphooxymethyl)pyrimidine + 5'-Deoxyadenosine + L-Methionine + Formate + CO (R03472, EC 4.1.99.17). Catalysed by phosphomethylpyrimidine synthase: Dole_2427.
4) 4-Amino-2-methyl-5-(phosphooxymethyl)pyrimidine => 4-Amino-5-hydroxymethyl-2-methylpyrimidine diphosphate. ATP + 4-Amino-2-methyl-5-(phosphooxymethyl)pyrimidine <=> ADP + 4-Amino-5-hydroxymethyl-2-methylpyrimidine diphosphate (R04509, EC 2.7.4.7). Catalysed by hydroxymethylpyrimidine/phosphomethylpyrimidine kinase: Dole_2517.
5) 4-Amino-5-hydroxymethyl-2-methylpyrimidine diphosphate + 2-(2-Carboxy-4-methylthiazol-5-yl)ethyl phosphate => Thiamin monophosphate. Reaction R10712. No gene is listed for this step.
6) Thiamin monophosphate => Thiamin diphosphate. ATP + Thiamin monophosphate <=> ADP + Thiamin diphosphate (R00617, EC 2.7.4.16). Catalysed by thiamine-monophosphate kinase: Dole_1765.

Further reactions
Cobyrinate => Cob(II)yrinate a,c diamide. Cobyrinate + 2 L-Glutamine + 2 ATP + 2 H2O <=> Cob(II)yrinate a,c diamide + 2 L-Glutamate + 2 ADP + 2 Orthophosphate (R05815, EC 6.3.5.11). Catalysed by cobyrinic acid a,c-diamide synthase: Dole_2672.
Hydrogenobyrinate => Hydrogenobyrinate a,c diamide. Hydrogenobyrinate + 2 L-Glutamine + 2 ATP + 2 H2O <=> Hydrogenobyrinate a,c diamide + 2 Orthophosphate + 2 L-Glutamate + 2 ADP (R05224, EC 6.3.5.9). Catalysed by cobyrinic acid a,c-diamide synthase: Dole_2672.
3-Ketoglutaryl-[acp] methyl ester => 3-Hydroxyglutaryl-[acp] methyl ester. 3-Ketoglutaryl-[acp] methyl ester + NADPH + H+ <=> 3-Hydroxyglutaryl-[acp] methyl ester + NADP+ (R10116, EC 1.1.1.100). Catalysed by 3-oxoacyl-[acyl-carrier protein] reductase: Dole_1608, Dole_2084, Dole_2622.
3-Hydroxyglutaryl-[acp] methyl ester => Enoylglutaryl-[acp] methyl ester. 3-Hydroxyglutaryl-[acp] methyl ester <=> Enoylglutaryl-[acp] methyl ester + H2O (R10117, EC 4.2.1.59). Catalysed by 3-hydroxyacyl-[acyl-carrier-protein] dehydratase: Dole_2841.
3-Ketopimeloyl-[acp] methyl ester => 3-Hydroxypimeloyl-[acp] methyl ester. 3-Ketopimeloyl-[acp] methyl ester + NADPH + H+ <=> 3-Hydroxypimeloyl-[acp] methyl ester + NADP+ (R10120, EC 1.1.1.100). Catalysed by 3-oxoacyl-[acyl-carrier protein] reductase: Dole_1608, Dole_2084, Dole_2622.
3-Hydroxypimeloyl-[acp] methyl ester => Enoylpimeloyl-[acp] methyl ester. 3-Hydroxypimeloyl-[acp] methyl ester <=> Enoylpimeloyl-[acp] methyl ester + H2O (R10121, EC 4.2.1.59). Catalysed by 3-hydroxyacyl-[acyl-carrier-protein] dehydratase: Dole_2841.
Demethylmenaquinol => Menaquinol. Demethylmenaquinol + S-Adenosyl-L-methionine <=> Menaquinol + S-Adenosyl-L-homocysteine (R09736, EC 2.1.1.163). Catalysed by demethylmenaquinone methyltransferase / 2-methoxy-6-polyprenyl-1,4-benzoquinol methylase: Dole_1491.
4-Hydroxybenzoate + all-trans-Polyprenyl diphosphate => 4-Hydroxy-3-polyprenylbenzoate. all-trans-Polyprenyl diphosphate + 4-Hydroxybenzoate <=> 4-Hydroxy-3-polyprenylbenzoate + Diphosphate (R05000, EC 2.5.1.39). Catalysed by 4-hydroxybenzoate polyprenyltransferase: Dole_3210.
4-Hydroxy-3-polyprenylbenzoate => 2-Polyprenylphenol. 2-Polyprenylphenol + CO2 <=> 4-Hydroxy-3-polyprenylbenzoate (R04985, EC 4.1.1.98). Catalysed by 4-hydroxy-3-polyprenylbenzoate decarboxylase: Dole_3212; flavin prenyltransferase: Dole_3211.
2-Methoxy-6-all-trans-polyprenyl-1,4-benzoquinol => 5-Methoxy-2-methyl-3-(all-trans-polyprenyl)benzene-1,4-diol. S-Adenosyl-L-methionine + 2-Methoxy-6-all-trans-polyprenyl-1,4-benzoquinol <=> S-Adenosyl-L-homocysteine + 5-Methoxy-2-methyl-3-(all-trans-polyprenyl)benzene-1,4-diol (R09737, EC 2.1.1.201). Catalysed by demethylmenaquinone methyltransferase / 2-methoxy-6-polyprenyl-1,4-benzoquinol methylase: Dole_1491.
D-Fructose 6-phosphate => D-Mannose 6-phosphate. D-Mannose 6-phosphate <=> D-Fructose 6-phosphate (R00772, EC 5.3.1.8). Catalysed by mannose-6-phosphate isomerase: Dole_2015.
6-(Hydroxymethyl)-7,8-dihydropterin => Dihydropteroate. 6-(Hydroxymethyl)-7,8-dihydropterin + 4-Aminobenzoate <=> Dihydropteroate + H2O (R03066, EC 2.5.1.15). Catalysed by dihydropteroate synthase: Dole_3045.
6-Hydroxymethyl-7,8-dihydropterin diphosphate => Dihydropteroate. 6-Hydroxymethyl-7,8-dihydropterin diphosphate + 4-Aminobenzoate <=> Diphosphate + Dihydropteroate (R03067, EC 2.5.1.15). Catalysed by dihydropteroate synthase: Dole_3045.
Dihydropteroate => Dihydrofolate. ATP + Dihydropteroate + L-Glutamate <=> ADP + Orthophosphate + Dihydrofolate (R02237, EC 6.3.2.12, 6.3.2.17). Catalysed by dihydrofolate synthase / folylpolyglutamate synthase: Dole_0467.
UDP-glucose => UDP-glucuronate. UDP-glucose + H2O + 2 NAD+ <=> UDP-glucuronate + 2 NADH + 2 H+ (R00286, EC 1.1.1.22). Catalysed by UDPglucose 6-dehydrogenase: Dole_1279.
8-Amino-7-(carboxyamino)nonanoate => Dethiobiotin. 8-Amino-7-(carboxyamino)nonanoate + ATP <=> Dethiobiotin + ADP + Orthophosphate (R12934, EC 6.3.3.3). Catalysed by dethiobiotin synthetase: Dole_0681.
L-Glutamate => gamma-L-Glutamyl-L-cysteine. ATP + L-Glutamate + L-Cysteine <=> ADP + Orthophosphate + gamma-L-Glutamyl-L-cysteine (R00894, EC 6.3.2.2). Catalysed by glutamate---cysteine ligase: Dole_1463.
Chorismate => 4-Amino-4-deoxychorismate. Chorismate + L-Glutamine <=> 4-Amino-4-deoxychorismate + L-Glutamate (R01716, EC 2.6.1.85). Catalysed by para-aminobenzoate synthetase component II: Dole_1098; para-aminobenzoate synthetase component I: Dole_1097.
Phylloquinone => Phylloquinol. Phylloquinone + NADH + H+ <=> Phylloquinol + NAD+ (R03816, EC 1.6.5.2). Catalysed by NAD(P)H dehydrogenase (quinone): Dole_0071.
GTP => 7,8-Dihydroneopterin 3'-triphosphate. GTP + H2O <=> 7,8-Dihydroneopterin 3'-triphosphate + Formate (R00424, EC 3.5.4.16). Catalysed by GTP cyclohydrolase IB: Dole_2224.
7,8-Dihydroneopterin 3'-triphosphate => 6-Pyruvoyltetrahydropterin. 7,8-Dihydroneopterin 3'-triphosphate <=> 6-Pyruvoyltetrahydropterin + Triphosphate (R04286, EC 4.2.3.12). Catalysed by 6-pyruvoyltetrahydropterin/6-carboxytetrahydropterin synthase: Dole_1493.
Menaquinone => Menaquinol. Menaquinone + H+ + NADH <=> Menaquinol + NAD+ (R02964, EC 1.6.5.2). Catalysed by NAD(P)H dehydrogenase (quinone): Dole_0071.
NAD+ => NADP+. ATP + NAD+ <=> ADP + NADP+ (R00104, EC 2.7.1.23). Catalysed by NAD+ kinase: Dole_2582.
6-Hydroxymethyl-7,8-dihydropterin diphosphate => N-[(7,8-Dihydropterin-6-yl)methyl]-4-(beta-D-ribofuranosyl)aniline 5'-phosphate. 6-Hydroxymethyl-7,8-dihydropterin diphosphate + 4-(beta-D-Ribofuranosyl)aniline 5'-phosphate <=> N-[(7,8-Dihydropterin-6-yl)methyl]-4-(beta-D-ribofuranosyl)aniline 5'-phosphate + Diphosphate (R10339, EC 2.5.1.105). Catalysed by 7,8-dihydropterin-6-yl-methyl-4-(beta-D-ribofuranosyl)aminobenzene 5'-phosphate synthase: Dole_0791, Dole_1937.
Tetrahydrofolate <=> THF-L-glutamate. ATP + Tetrahydrofolate + L-Glutamate <=> ADP + Orthophosphate + THF-L-glutamate (R00942, EC 6.3.2.17). Catalysed by dihydrofolate synthase / folylpolyglutamate synthase: Dole_0467.
UDP-glucuronate <=> UDP-D-galacturonate (R01385, EC 5.1.3.6). Catalysed by UDP-glucuronate 4-epimerase: Dole_2324.
4-Amino-5-hydroxymethyl-2-methylpyrimidine => 4-Amino-2-methyl-5-(phosphooxymethyl)pyrimidine. ATP + 4-Amino-5-hydroxymethyl-2-methylpyrimidine <=> ADP + 4-Amino-2-methyl-5-(phosphooxymethyl)pyrimidine (R03471, EC 2.7.1.49). Catalysed by hydroxymethylpyrimidine/phosphomethylpyrimidine kinase: Dole_2517.
5-(2-Hydroxyethyl)-4-methylthiazole => 4-Methyl-5-(2-phosphooxyethyl)thiazole. ATP + 5-(2-Hydroxyethyl)-4-methylthiazole <=> ADP + 4-Methyl-5-(2-phosphooxyethyl)thiazole (R04448, EC 2.7.1.50). Catalysed by hydroxyethylthiazole kinase: Dole_0749.
L-Methionine => S-Adenosyl-L-methionine. Orthophosphate + Diphosphate + S-Adenosyl-L-methionine <=> ATP + L-Methionine + H2O (R00177, EC 2.5.1.6). Catalysed by S-adenosylmethionine synthetase: Dole_2850.
Nicotinate => Nicotinate D-ribonucleotide. Nicotinate D-ribonucleotide + Diphosphate + ADP + Orthophosphate <=> Nicotinate + 5-Phospho-alpha-D-ribose 1-diphosphate + ATP + H2O + H+ (R01724, EC 6.3.4.21). Catalysed by nicotinate phosphoribosyltransferase: Dole_0388.
Cob(I)alamin => Cobamide coenzyme. ATP + Cob(I)alamin <=> Triphosphate + Cobamide coenzyme (R01492, EC 2.5.1.17). Catalysed by cob(I)alamin adenosyltransferase: Dole_1228.
L-Cysteine => [Enzyme]-S-sulfanylcysteine. [Enzyme]-cysteine + L-Cysteine <=> [Enzyme]-S-sulfanylcysteine + L-Alanine (R07460, EC 2.8.1.7). Catalysed by cysteine desulfurase: Dole_0756, Dole_2243.
THF-polyglutamate <=> THF-polyglutamate. ATP + THF-polyglutamate(n) + L-Glutamate <=> ADP + Orthophosphate + THF-polyglutamate(n+1) (R04241, EC 6.3.2.17). Catalysed by dihydrofolate synthase / folylpolyglutamate synthase: Dole_0467.

Other genes on the map
Dole_2488: 2-amino-4-hydroxy-6-hydroxymethyldihydropteridine pyrophosphokinase [K00950; EC 2.7.6.3]

Modules complete in this genome
Adenine ribonucleotide biosynthesis, IMP => ADP,ATP (M00049)
Pyrimidine ribonucleotide biosynthesis, UMP => UDP/UTP,CDP/CTP (M00052)
C1-unit interconversion, prokaryotes (M00140)
NAD biosynthesis, aspartate => quinolinate => NAD (M00115)
Coenzyme A biosynthesis, pantothenate => CoA (M00120)
Biotin biosynthesis, pimeloyl-ACP/CoA => biotin (M00123)
Heme biosynthesis, archaea, siroheme => heme (M00847)
Menaquinone biosynthesis, futalosine pathway (M00930)
